One subsystem of AGORA2 Escherichia coli BL21DE3, a genome-scale metabolic model of Escherichia coli BL21DE3, version 2.01: 22 reactions and 37 genes.

reaction | equation | compartment | EC | gene rule | PMID
Aminoacetone:Oxygen Oxidoreductase (Deaminating) (Flavin-Containing) | ammonioacetone + Water + O2 -> Hydrogen peroxide + methylglyoxal + Ammonium | cytosol | 1.4.3.21, 1.4.3.4, 1.4.3.6 | B21_RS07250 | -
aspartate kinase, irreversible | L-aspartate + ATP -> 4-Phospho-L-aspartate + ADP | cytosol | - | 469008.4.3744.peg or 469008.4.4168.peg or 469008.4.4247.peg | -
aspartate-semialdehyde dehydrogenase | L-Aspartate 4-semialdehyde + Nicotinamide adenine dinucleotide phosphate + hydrogenphosphate <-> 4-Phospho-L-aspartate + proton + Nicotinamide adenine dinucleotide phosphate - reduced | cytosol | 1.2.1.11 | 469008.4.325_2.peg | -
choline dehydrogenase | Choline + Nicotinamide adenine dinucleotide -> betaine aldehyde + proton + Nicotinamide adenine dinucleotide - reduced | cytosol | 1.1.1.-, 1.1.1.1 | B21_RS01410 or (B21_RS21770 or WP_001058802.1 or WP_001301151.1 or B21_RS18005 or WP_000645220.1 or B21_RS06480 or B21_RS01485 or B21_RS07645) | -
betaine-aldehyde dehydrogenase | betaine aldehyde + Water + Nicotinamide adenine dinucleotide -> glycine betaine + 2 proton + Nicotinamide adenine dinucleotide - reduced | cytosol | 1.2.1.8 | B21_RS01415 | -
betaine-aldehyde dehydrogenase | betaine aldehyde + Water + Nicotinamide adenine dinucleotide phosphate -> glycine betaine + 2 proton + Nicotinamide adenine dinucleotide phosphate - reduced | cytosol | 1.2.1.8 | B21_RS01415 | -
homoserine dehydrogenase (NADH) | L-homoserine + Nicotinamide adenine dinucleotide <-> L-Aspartate 4-semialdehyde + proton + Nicotinamide adenine dinucleotide - reduced | cytosol | 1.1.1.3 | 469008.4.3744_1.peg or 469008.4.4247_1.peg | -
homoserine dehydrogenase (NADPH) | L-homoserine + Nicotinamide adenine dinucleotide phosphate <-> L-Aspartate 4-semialdehyde + proton + Nicotinamide adenine dinucleotide phosphate - reduced | cytosol | 1.1.1.3 | 469008.4.3744.peg or 469008.4.4247.peg | -
homoserine kinase | ATP + L-homoserine -> ADP + proton + O-phosphonato-L-homoserine(2-) | cytosol | 2.7.1.39 | 469008.4.3743_6.peg | -
Threonine Synthase | Water + O-phosphonato-L-homoserine(2-) -> hydrogenphosphate + L-threonine | cytosol | 4.2.3.1 | 469008.4.3742.peg | -
Threonine aldolase | L-threonine -> Acetaldehyde + Glycine | cytosol | - | 469008.4.2822.peg | -
glycine-cleavage complex | Glycine + proton + Lipoylprotein -> S-Aminomethyldihydrolipoylprotein + Carbon dioxide | cytosol | 1.4.4.2 | B21_RS14300 | -
glycine cleavage complex | S-Aminomethyldihydrolipoylprotein + 5,6,7,8-Tetrahydrofolate -> Dihydrolipolprotein + 5,10-Methylenetetrahydrofolate + Ammonium | cytosol | 2.1.2.10 | (B21_RS14310 and B21_RS14305) or (B21_RS12430 or WP_001028614.1 or WP_000173474.1) | -
glycine-cleavage complex | Dihydrolipolprotein + Nicotinamide adenine dinucleotide -> proton + Lipoylprotein + Nicotinamide adenine dinucleotide - reduced | cytosol | 1.8.1.4 | B21_RS00605 or (B21_RS14305 and B21_RS14300) or (unknown gene and B21_RS14305 and unknown gene) | -
Glycine Hydroxymethyltransferase, Reversible | L-serine + 5,6,7,8-Tetrahydrofolate <-> Glycine + Water + 5,10-Methylenetetrahydrofolate | cytosol | 2.1.2.1 | 469008.4.1160.peg | -
glycine C-acetyltransferase | Acetyl-CoA + Glycine <-> L-2-amino-3-oxobutanoic acid + Coenzyme A | cytosol | 2.3.1.29 | 469008.4.113_4.peg | -
L-threonine dehydrogenase | Nicotinamide adenine dinucleotide + L-threonine -> L-2-amino-3-oxobutanoic acid + proton + Nicotinamide adenine dinucleotide - reduced | cytosol | 1.1.1.103 | 469008.4.114.peg | -
L-Threonine Deaminase | L-threonine -> 2-Oxobutanoate + Ammonium | cytosol | 4.3.1.19 | 469008.4.4439_3.peg or 469008.4.640_2.peg | -
O-carbamoyl-L-serine ammonia-lyase (decarboxylating; pyruvate-forming) | Water + proton + O-Carbamoyl-L-serine <-> Carbon dioxide + 2 Ammonium + Pyruvate | cytosol | - | WP_000626410.1 | -
Phosphoserine Transaminase | 3-phosphonatooxypyruvate(3-) + L-glutamate -> 2-Oxoglutarate + O-Phospho-L-serine | cytosol | 2.6.1.52 | 469008.4.2783_2.peg | -
Phosphoserine Phosphatase (L-Serine) | Water + O-Phospho-L-serine -> hydrogenphosphate + L-serine | cytosol | 3.1.3.3 | 469008.4.3759_4.peg | -
d_Serine deaminase | D-serine -> Ammonium + Pyruvate | cytosol | 4.3.1.18 | B21_RS11800 or WP_000426426.1 | -

Genes: B21_RS07250, 469008.4.325_2.peg, 469008.4.3744.peg, 469008.4.4168.peg, 469008.4.4247.peg, B21_RS01415, B21_RS01410, B21_RS21770, WP_001058802.1, WP_001301151.1, B21_RS18005, WP_000645220.1, B21_RS06480, B21_RS01485, B21_RS07645, B21_RS14300, B21_RS14310, B21_RS14305, B21_RS12430, WP_001028614.1, WP_000173474.1, B21_RS00605, 469008.4.1160.peg, 469008.4.113_4.peg, 469008.4.3744_1.peg, 469008.4.4247_1.peg, 469008.4.3743_6.peg, WP_000626410.1, 469008.4.2783_2.peg, 469008.4.3759_4.peg, B21_RS11800, WP_000426426.1, 469008.4.2822.peg, 469008.4.114.peg, 469008.4.4439_3.peg, 469008.4.640_2.peg, 469008.4.3742.peg

Subsystem: Glycine, serine, alanine, and threonine metabolism